Cardiolipin Biosynthesis CL(8:0/a-17:0/22:0/a-25:0) (SMP0418478)

Organism: Mus musculus
Category: Metabolite Pathway / Metabolic

Reactions among these elements
1. Dihydroxyacetone phosphate + NADH => Glycerol 3-phosphate + NAD; catalyst: Glycerol-3-phosphate dehydrogenase [NAD(+)], cytoplasmic (Gpd1)
2. Octanoyl-CoA + Glycerol 3-phosphate => Coenzyme A + LysoPA(8:0/0:0); catalyst: Glycerol-3-phosphate acyltransferase (Gpam)
3. LysoPA(8:0/0:0) + Anteisoheptadecanoyl-CoA => Coenzyme A + PA(8:0/a-17:0); catalyst: 1-Acyl-sn-glycerol-3-phosphate acyltransferase epsilon

Proteins
Glycerol-3-phosphate dehydrogenase [NAD(+)], cytoplasmic (Gpd1, P13707); Glycerol-3-phosphate dehydrogenase [NAD(+)], cytoplasmic (Gpd1, Q5DTS5); 1-Acyl-sn-glycerol-3-phosphate acyltransferase epsilon (Agpat5, Q9D1E8); 1-acyl-sn-glycerol-3-phosphate acyltransferase epsilon (Agpat5, Q8CGN6); Phosphatidate cytidylyltransferase 2 (Cds2, Q99L43); Phosphatidate cytidylyltransferase 2 (Cds2, Q6NSU1); CDP-diacylglycerol--glycerol-3-phosphate 3-phosphatidyltransferase, mitochondrial (Pgs1, Q8BHF7); CDP-diacylglycerol--glycerol-3-phosphate 3-phosphatidyltransferase, mitochondrial (Pgs1, Q8R4R7); Phosphatidylglycerophosphatase and protein-tyrosine phosphatase 1 (Ptpmt1, Q66GT5); Phosphatidylglycerophosphatase and protein-tyrosine phosphatase 1 (Ptpmt1, Q9D622); Glycerol-3-phosphate acyltransferase; Cardiolipin synthase

Genes in the diagram
Gpam, Crls1

Metabolites
Anteisoheptadecanoyl-CoA; Coenzyme A; Cytidine monophosphate; Cytidine triphosphate; Dihydroxyacetone phosphate; Glycerol 3-phosphate; Hydrogen Ion; LysoPA(8:0/0:0); NAD; NADH; Octanoyl-CoA; PA(8:0/a-17:0); PG(16:0/16:0); Phosphate; Pyrophosphate; Water

Summary
Cardiolipin (CL) is an important component of the inner mitochondrial membrane where it constitutes about 20% of the total lipid composition. It is essential for the optimal function of numerous enzymes that are involved in mitochondrial energy metabolism (Wikipedia). Cardiolipin biosynthesis occurs mainly in the mitochondria, but there also exists an alternative synthesis route for CDP-diacylglycerol that takes place in the endoplasmic reticulum. This second route may supplement this pathway. All membrane-localized enzymes are coloured dark green in the image. First, dihydroxyacetone phosphate (or glycerone phosphate) from glycolysis is used by the cytosolic enzyme glycerol-3-phosphate dehydrogenase [NAD(+)] to synthesize sn-glycerol 3-phosphate. Second, the mitochondrial outer membrane enzyme glycerol-3-phosphate acyltransferase esterifies an acyl-group to the sn-1 position of sn-glycerol 3-phosphate to form 1-acyl-sn-glycerol 3-phosphate (lysophosphatidic acid or LPA). Third, the enzyme 1-acyl-sn-glycerol-3-phosphate acyltransferase converts LPA into phosphatidic acid (PA or 1,2-diacyl-sn-glycerol 3-phosphate) by esterifying an acyl-group to the sn-2 position of the glycerol backbone. PA is then transferred to the inner mitochondrial membrane to continue cardiolipin synthesis. Fourth, magnesium-dependent phosphatidate cytidylyltransferase catalyzes the conversion of PA into CDP-diacylglycerol. Fifth, CDP-diacylglycerol--glycerol-3-phosphate 3-phosphatidyltransferase synthesizes phosphatidylglycerophosphate (PGP). Sixth, phosphatidylglycerophosphatase and protein-tyrosine phosphatase dephosphorylates PGP to form phosphatidylglycerol (PG). Last, cardiolipin synthase catalyzes the synthesis of cardiolipin by transferring a phosphatidyl group from a second CDP-diacylglycerol to PG. It requires a divalent metal cation cofactor.

References
PMID 3027100, PMID 3755721, PMID 3015943, PMID 1721057, PMID 16682971, PMID 16141072